Riboflavin metabolism in Saccharomyces cerevisiae S288C
Subsystem of 160422_test (tlawrence3/Tasmanian-Devil), a genome-scale metabolic model of Saccharomyces cerevisiae S288C. It holds 4 reactions and 5 genes.
The model file names no subsystems; reactions are grouped by the subsystem or pathway that their identifiers have in BiGG, VMH, KEGG or MetaCyc, so a group may be only a fragment of its pathway.

reaction | equation | compartment | EC | gene rule | PMID
R_ACP1e: Acid phosphatase  extracellular  secreted | FMN + H2O -> Phosphate + Riboflavin | extracellular space | 3.1.3.102, 3.1.3.2 | PHO5 [YBR093C] or PHO11 [YAR071W] | -
R_GTPCII: GTP cyclohydrolase II | GTP + 3 H2O -> 2 5 Diamino 6 hydroxy 4 5 phosphoribosylamino pyrimidine + Formate + 2 H + Diphosphate | cytosol | - | RIB1 [YBL033C] | -
R_DROPPRy: 2 5 diamino 6 ribosylamino 4 3H  pyrimidinone 5  phosphate reductase  nadph | 2 5 Diamino 6 hydroxy 4 5 phosphoribosylamino pyrimidine + H + Nicotinamide adenine dinucleotide phosphate reduced -> 2 5 diamino 6 ribitylamino 4 3H pyrimidinone 5 phosphate + NADP+ | cytosol | - | RIB7 [YBR153W] | -
R_DRTPPD: 2 5 diamino 6 ribitylamino 4 3H  pyrimidinone 5  phosphate deaminase | 2 5 diamino 6 ribitylamino 4 3H pyrimidinone 5 phosphate + H2O + H -> 5 Amino 6 5 phosphoribitylamino uracil + Ammonium | cytosol | - | RIB2 [YOL066C] | -

Genes: PHO5, PHO11, RIB7, RIB2, RIB1